One subsystem of filtered-Reactions.tbl (DriesClose/Validation-PaRMMoSaHN), a genome-scale metabolic model of an organism or community that the file does not name: 4 reactions and 2 genes.

1. Ethanol:NADP+ oxidoreductase, EC 1.1.1.2
   NADP + Ethanol <-> H+ + NADPH + Acetaldehyde  (cytosol)
   Genes: KMAKEL_02950

2. Glycerol:NADP+ oxidoreductase, EC 1.1.1.21, 1.1.1.139
   NADP + Glycerol <-> H+ + NADPH + D-Glyceraldehyde  (cytosol)
   Genes: KMAKEL_02950 or KMAKEL_13125

3. indole-3-ethanol:NADP+ oxidoreductase, EC 1.1.1.2
   NADP + Tryptophol <-> H+ + NADPH + Indoleacetaldehyde  (cytosol)
   Genes: KMAKEL_02950

4. 6-Hydroxyhexanoate:NADP+ oxidoreductase, EC 1.1.1.2
   NADP + 6-Hydroxyhexanoate <-> H+ + NADPH + 6-Oxohexanoate  (cytosol)
   Genes: KMAKEL_02950

Subsystem: erythritol biosynthesis II